Glutamate metabolism in Listeria monocytogenes
Subsystem of Listeria_monocytogenes_FSL_R2_561 (opencobra/cobratoolbox), a genome-scale metabolic model of Listeria monocytogenes. It holds 7 reactions and 9 genes.

- 2-Oxoglutarate + D-alanine <-> pyruvate + D-Glutamate in the cytosol. D-alanine transaminase (EC 2.6.1.21), encoded by 393126.8.peg.1700.
- D-Glutamate <-> L-glutamate(1-) in the cytosol. glutamate racemase (EC 5.1.1.3), encoded by 393126.8.peg.1252.
- ATP + L-glutamate(1-) + Ammonium -> H+ + phosphate + ADP + L-glutamine in the cytosol. glutamine synthetase (EC 6.3.1.2), encoded by 393126.8.peg.1374.
- NADP+ + 2 L-glutamate(1-) <-> H+ + NADPH + 2-Oxoglutarate + L-glutamine in the cytosol. L-Glutamate:NADP+ oxidoreductase (transaminating), encoded by 393126.8.peg.1817 and 393126.8.peg.1818.
- H2O + NADP+ + L-glutamate(1-) <-> H+ + NADPH + 2-Oxoglutarate + Ammonium in the cytosol. glutamate dehydrogenase (NADP) (EC 1.4.1.13, 1.4.1.3, 1.4.1.4), encoded by 393126.8.peg.573.
- H+ + NADPH + 2-Oxoglutarate + L-glutamine -> NADP+ + 2 L-glutamate(1-) in the cytosol. glutamate synthase (NADPH) (EC 1.4.1.13), encoded by 393126.8.peg.1818 and 393126.8.peg.1817.
- H+ + L-glutamate(1-) -> CO2 + 4-Aminobutanoate in the cytosol. Glutamate Decarboxylase (EC 4.1.1.15), encoded by 393126.8.peg.457 or 393126.8.peg.2520 or 393126.8.peg.2448.